# Nucleotide metabolism - Siansivirga zeaxanthinifaciens
KEGG pathway sze01232
Organism: Siansivirga zeaxanthinifaciens (Prokaryotes > Bacteria > Bacteroidota > Siansivirga)
Genes are placed on KEGG's reference pathway by orthology. The organism may not use every step.
Only part of this genome's gene assignments is listed here.
Class: Pathway map

Deoxyribonucleotide biosynthesis, ADP/GDP/CDP/UDP => dATP/dGTP/dCTP/dUTP (module M00053, complete in this genome):
1) ADP => dADP. dADP + Thioredoxin disulfide + H2O <=> Thioredoxin + ADP (R02017, EC 1.17.4.1). Catalysed by ribonucleoside-diphosphate reductase alpha chain: AW14_04115, AW14_14495; ribonucleoside-diphosphate reductase beta chain: AW14_04125.
2) dADP <=> dATP. ATP + dADP <=> ADP + dATP (R01137, EC 2.7.4.6). Catalysed by nucleoside-diphosphate kinase: AW14_08670.
3) New starting compound: GDP => dGDP. dGDP + Thioredoxin disulfide + H2O <=> GDP + Thioredoxin (R02019, EC 1.17.4.1). Catalysed by ribonucleoside-diphosphate reductase alpha chain: AW14_04115, AW14_14495; ribonucleoside-diphosphate reductase beta chain: AW14_04125.
4) dGDP <=> dGTP. ATP + dGDP <=> ADP + dGTP (R01857, EC 2.7.4.6). Catalysed by nucleoside-diphosphate kinase: AW14_08670.
5) New starting compound: CDP => dCDP. dCDP + Thioredoxin disulfide + H2O <=> Thioredoxin + CDP (R02024, EC 1.17.4.1). Catalysed by ribonucleoside-diphosphate reductase alpha chain: AW14_04115, AW14_14495; ribonucleoside-diphosphate reductase beta chain: AW14_04125.
6) dCDP <=> dCTP. ATP + dCDP <=> ADP + dCTP (R02326, EC 2.7.4.6). Catalysed by nucleoside-diphosphate kinase: AW14_08670.
7) New starting compound: UDP <=> dUDP. dUDP + Thioredoxin disulfide + H2O <=> Thioredoxin + UDP (R02018, EC 1.17.4.1). Catalysed by ribonucleoside-diphosphate reductase alpha chain: AW14_04115, AW14_14495; ribonucleoside-diphosphate reductase beta chain: AW14_04125.
8) dUDP <=> dUTP. ATP + dUDP <=> ADP + dUTP (R02331, EC 2.7.4.6). Catalysed by nucleoside-diphosphate kinase: AW14_08670.

Guanine ribonucleotide biosynthesis, IMP => GDP,GTP (module M00050, complete in this genome):
1) IMP => Xanthosine 5'-phosphate. IMP + NAD+ + H2O <=> Xanthosine 5'-phosphate + NADH + H+ (R01130, EC 1.1.1.205). Catalysed by IMP dehydrogenase: AW14_09605.
2) Xanthosine 5'-phosphate => GMP. ATP + Xanthosine 5'-phosphate + Ammonia <=> AMP + Diphosphate + GMP (R01230, EC 6.3.5.2). Catalysed by GMP synthase (glutamine-hydrolysing): guaA (AW14_10690). Alternatively: ATP + Xanthosine 5'-phosphate + L-Glutamine + H2O <=> AMP + Diphosphate + GMP + L-Glutamate (R01231, EC 6.3.5.2). Catalysed by GMP synthase (glutamine-hydrolysing): guaA.
3) GMP <=> GDP. ATP + GMP <=> ADP + GDP (R00332, EC 2.7.4.8). Catalysed by guanylate kinase: AW14_04585.
4) GDP <=> GTP. ATP + GDP <=> ADP + GTP (R00330, EC 2.7.4.6). Catalysed by nucleoside-diphosphate kinase: AW14_08670.

Pyrimidine ribonucleotide biosynthesis, UMP => UDP/UTP,CDP/CTP (module M00052, complete in this genome):
1) UMP <=> UDP. ATP + UMP <=> ADP + UDP (R00158, EC 2.7.4.22). Catalysed by uridylate kinase: pyrH (AW14_05260).
2) UDP <=> UTP. ATP + UDP <=> ADP + UTP (R00156, EC 2.7.4.6). Catalysed by nucleoside-diphosphate kinase: AW14_08670.
3) UTP => CTP. ATP + UTP + Ammonia <=> ADP + Orthophosphate + CTP (R00571, EC 6.3.4.2). Catalysed by CTP synthase: AW14_10705. Alternatively: ATP + UTP + L-Glutamine + H2O <=> ADP + Orthophosphate + CTP + L-Glutamate (R00573, EC 6.3.4.2). Catalysed by CTP synthase: AW14_10705.
4) CTP <=> CDP. ATP + CDP <=> ADP + CTP (R00570, EC 2.7.4.6). Catalysed by nucleoside-diphosphate kinase: AW14_08670.

Adenine ribonucleotide biosynthesis, IMP => ADP,ATP (module M00049, complete in this genome):
1) IMP => N6-(1,2-Dicarboxyethyl)-AMP. GTP + IMP + L-Aspartate <=> GDP + Orthophosphate + N6-(1,2-Dicarboxyethyl)-AMP (R01135, EC 6.3.4.4). Catalysed by adenylosuccinate synthase: AW14_09705.
2) N6-(1,2-Dicarboxyethyl)-AMP => AMP. N6-(1,2-Dicarboxyethyl)-AMP <=> Fumarate + AMP (R01083, EC 4.3.2.2). Catalysed by adenylosuccinate lyase: AW14_07530.
3) AMP <=> ADP. ATP + AMP <=> 2 ADP (R00127, EC 2.7.4.3). Catalysed by adenylate kinase: AW14_01360.
4) ADP <=> ATP. ATP + NDP <=> ADP + Nucleoside triphosphate (R00331, EC 2.7.4.6). Catalysed by nucleoside-diphosphate kinase: AW14_08670.

Pyrimidine deoxyribonucleotide biosynthesis, UDP => dTTP (module M00938, partly present):
1) UDP <=> dUDP. Reaction R02018 (AW14_04115, AW14_14495, AW14_04125), as in step 7 of module M00053.
2) dUDP <=> dUTP. Reaction R02331 (AW14_08670), as in step 8 of module M00053.
3) dUTP => dUMP. dUTP + H2O <=> dUMP + Diphosphate (R02100, EC 3.6.1.23). Catalysed by dUTP diphosphatase: AW14_03490.
4) dUMP => dTMP. dUMP + 5,10-Methylenetetrahydrofolate <=> Dihydrofolate + dTMP (R02101, EC 2.1.1.45). Catalysed by thymidylate synthase: AW14_05860.
5) dTMP => dTDP. Reaction R02094.
6) dTDP <=> dTTP. ATP + dTDP <=> ADP + dTTP (R02093, EC 2.7.4.6). Catalysed by nucleoside-diphosphate kinase: AW14_08670.

Guanine ribonucleotide degradation, GMP => Urate (module M00959, partly present):
1) GMP => Guanosine. GMP + H2O <=> Guanosine + Orthophosphate (R01227, EC 3.1.3.5). Catalysed by 5'-nucleotidase: AW14_13865; 5'/3'-nucleotidase: AW14_00180.
2) Guanosine <=> Guanine. Guanosine + Orthophosphate <=> Guanine + alpha-D-Ribose 1-phosphate (R02147, EC 2.4.2.1). Catalysed by purine-nucleoside phosphorylase: AW14_01600; purine-nucleoside phosphorylase: AW14_11115; purine/pyrimidine-nucleoside phosphorylase: AW14_04095.
3) Guanine => Xanthine. Reaction R01676.
4) Xanthine => Urate. Reaction R02103 or R02107.

Further reactions:
* IMP => Inosine. IMP + H2O <=> Inosine + Orthophosphate (R01126, EC 3.1.3.5). Catalysed by 5'-nucleotidase: AW14_13865; 5'/3'-nucleotidase: AW14_00180.
* AMP => Adenosine. AMP + H2O <=> Adenosine + Orthophosphate (R00183, EC 3.1.3.5). Catalysed by 5'-nucleotidase: AW14_13865; 5'/3'-nucleotidase: AW14_00180.
* Inosine <=> Hypoxanthine. Inosine + Orthophosphate <=> Hypoxanthine + alpha-D-Ribose 1-phosphate (R01863, EC 2.4.2.1). Catalysed by purine-nucleoside phosphorylase: AW14_01600; purine-nucleoside phosphorylase: AW14_11115; purine/pyrimidine-nucleoside phosphorylase: AW14_04095.
* Adenine => Hypoxanthine. Adenine + H2O <=> Hypoxanthine + Ammonia (R01244, EC 3.5.4.2). Catalysed by adenine deaminase: AW14_10915.
* GMP => IMP. IMP + Ammonia + NADP+ <=> GMP + NADPH + H+ (R01134, EC 1.7.1.7). Catalysed by GMP reductase: AW14_11395.
* dGTP => Deoxyguanosine. dGTP + H2O <=> Deoxyguanosine + Triphosphate (R01856, EC 3.1.5.1). Catalysed by dGTPase: AW14_04060.
* dGMP => Deoxyguanosine. dGMP + H2O <=> Deoxyguanosine + Orthophosphate (R01968, EC 3.1.3.5). Catalysed by 5'-nucleotidase: AW14_13865; 5'/3'-nucleotidase: AW14_00180.
* Deoxyguanosine <=> Guanine. Deoxyguanosine + Orthophosphate <=> Guanine + 2-Deoxy-D-ribose 1-phosphate (R01969, EC 2.4.2.1). Catalysed by purine-nucleoside phosphorylase: AW14_01600; purine-nucleoside phosphorylase: AW14_11115.
* dGMP <=> dGDP. ATP + dGMP <=> ADP + dGDP (R02090, EC 2.7.4.8). Catalysed by guanylate kinase: AW14_04585.
* Uracil => UMP. UMP + Diphosphate <=> Uracil + 5-Phospho-alpha-D-ribose 1-diphosphate (R00966, EC 2.4.2.9). Catalysed by uracil phosphoribosyltransferase: AW14_03605; pyrimidine operon attenuation protein / uracil phosphoribosyltransferase: AW14_11165, AW14_14115.
* UMP => Uridine. UMP + H2O <=> Uridine + Orthophosphate (R00963, EC 3.1.3.5). Catalysed by 5'-nucleotidase: AW14_13865; 5'/3'-nucleotidase: AW14_00180.
* Uridine => UMP. ATP + Uridine <=> ADP + UMP (R00964, EC 2.7.1.48). Catalysed by uridine kinase: AW14_08785.
* Uridine => UMP. GTP + Uridine <=> GDP + UMP (R00968, EC 2.7.1.48). Catalysed by uridine kinase: AW14_08785.
* Uridine <=> Uracil. Uridine + Orthophosphate <=> Uracil + alpha-D-Ribose 1-phosphate (R01876, EC 2.4.2.2, 2.4.2.3). Catalysed by uridine phosphorylase: AW14_11670; purine/pyrimidine-nucleoside phosphorylase: AW14_04095.
* CMP => Cytidine. CMP + H2O <=> Cytidine + Orthophosphate (R00511, EC 3.1.3.5). Catalysed by 5'-nucleotidase: AW14_13865; 5'/3'-nucleotidase: AW14_00180.
* Cytidine => CMP. ATP + Cytidine <=> ADP + CMP (R00513, EC 2.7.1.48). Catalysed by uridine kinase: AW14_08785.
* CMP <=> CDP. ATP + CMP <=> ADP + CDP (R00512, EC 2.7.4.25). Catalysed by CMP/dCMP kinase: AW14_12285.
* Cytidine => CMP. GTP + Cytidine <=> GDP + CMP (R00517, EC 2.7.1.48). Catalysed by uridine kinase: AW14_08785.
* Cytidine => Uridine. Cytidine + H2O <=> Uridine + Ammonia (R01878, EC 3.5.4.5). Catalysed by cytidine deaminase: AW14_01470.
* Cytidine <=> Cytosine. Cytidine + Orthophosphate <=> Cytosine + alpha-D-Ribose 1-phosphate (R02296, EC 2.4.2.2). Catalysed by purine/pyrimidine-nucleoside phosphorylase: AW14_04095.
* dCMP => dUMP. dCMP + H2O <=> dUMP + Ammonia (R01663, EC 3.5.4.12). Catalysed by dCMP deaminase: AW14_04160.
* dUMP => Deoxyuridine. dUMP + H2O <=> Deoxyuridine + Orthophosphate (R02102, EC 3.1.3.5). Catalysed by 5'-nucleotidase: AW14_13865; 5'/3'-nucleotidase: AW14_00180.
* Deoxyuridine => dUMP. ATP + Deoxyuridine <=> ADP + dUMP (R02099, EC 2.7.1.21). Catalysed by thymidine kinase: AW14_04865.
* dCMP => Deoxycytidine. dCMP + H2O <=> Deoxycytidine + Orthophosphate (R01664, EC 3.1.3.5). Catalysed by 5'-nucleotidase: AW14_13865; 5'/3'-nucleotidase: AW14_00180.
* Deoxycytidine => dCMP. ATP + Deoxycytidine <=> ADP + dCMP (R01666, EC 2.7.1.74). Catalysed by deoxyadenosine/deoxycytidine kinase: AW14_05925.
* dCMP <=> dCDP. ATP + dCMP <=> ADP + dCDP (R01665, EC 2.7.4.25). Catalysed by CMP/dCMP kinase: AW14_12285.
* Deoxycytidine => Deoxyuridine. Deoxycytidine + H2O <=> Deoxyuridine + Ammonia (R02485, EC 3.5.4.5). Catalysed by cytidine deaminase: AW14_01470.
* dTMP => Thymidine. dTMP + H2O <=> Thymidine + Orthophosphate (R01569, EC 3.1.3.5). Catalysed by 5'-nucleotidase: AW14_13865; 5'/3'-nucleotidase: AW14_00180.
* Thymidine => dTMP. ATP + Thymidine <=> ADP + dTMP (R01567, EC 2.7.1.21). Catalysed by thymidine kinase: AW14_04865.
* Thymidine <=> Thymine. Thymidine + Orthophosphate <=> Thymine + 2-Deoxy-D-ribose 1-phosphate (R01570, EC 2.4.2.2). Catalysed by purine/pyrimidine-nucleoside phosphorylase: AW14_04095.
* Adenosine <=> Adenine. Adenosine + Orthophosphate <=> Adenine + alpha-D-Ribose 1-phosphate (R01561, EC 2.4.2.1). Catalysed by purine-nucleoside phosphorylase: AW14_01600; purine-nucleoside phosphorylase: AW14_11115; purine/pyrimidine-nucleoside phosphorylase: AW14_04095.
* Xanthosine 5'-phosphate => Xanthosine. Xanthosine 5'-phosphate + H2O <=> Xanthosine + Orthophosphate (R02719, EC 3.1.3.5). Catalysed by 5'-nucleotidase: AW14_13865; 5'/3'-nucleotidase: AW14_00180.
* Xanthosine <=> Xanthine. Xanthosine + Orthophosphate <=> Xanthine + alpha-D-Ribose 1-phosphate (R02297, EC 2.4.2.1). Catalysed by purine-nucleoside phosphorylase: AW14_01600; purine-nucleoside phosphorylase: AW14_11115; purine/pyrimidine-nucleoside phosphorylase: AW14_04095.
* XTP => Xanthosine 5'-phosphate. XTP + H2O <=> Xanthosine 5'-phosphate + Diphosphate (R02720, EC 3.6.1.66). Catalysed by XTP/dITP diphosphohydrolase: AW14_09720.
* dIDP <=> dITP. ATP + dIDP <=> ADP + dITP (R03530, EC 2.7.4.6). Catalysed by nucleoside-diphosphate kinase: AW14_08670.
* dITP => 2'-Deoxyinosine 5'-phosphate. dITP + H2O <=> 2'-Deoxyinosine 5'-phosphate + Diphosphate (R03531, EC 3.6.1.66). Catalysed by XTP/dITP diphosphohydrolase: AW14_09720.
* 2'-Deoxyinosine 5'-phosphate => Deoxyinosine. 2'-Deoxyinosine 5'-phosphate + H2O <=> Deoxyinosine + Orthophosphate (R12958, EC 3.1.3.5). Catalysed by 5'-nucleotidase: AW14_13865; 5'/3'-nucleotidase: AW14_00180.
* Deoxyinosine <=> Hypoxanthine. Deoxyinosine + Orthophosphate <=> Hypoxanthine + 2-Deoxy-D-ribose 1-phosphate (R02748, EC 2.4.2.1). Catalysed by purine-nucleoside phosphorylase: AW14_01600; purine-nucleoside phosphorylase: AW14_11115.
* IDP <=> ITP. ATP + IDP <=> ADP + ITP (R00722, EC 2.7.4.6). Catalysed by nucleoside-diphosphate kinase: AW14_08670.
* dAMP <=> dADP. ATP + dAMP <=> ADP + dADP (R01547, EC 2.7.4.3). Catalysed by adenylate kinase: AW14_01360.
* dAMP => Deoxyadenosine. dAMP + H2O <=> Deoxyadenosine + Orthophosphate (R02088, EC 3.1.3.5). Catalysed by 5'-nucleotidase: AW14_13865; 5'/3'-nucleotidase: AW14_00180.
* Deoxyadenosine => dAMP. ATP + Deoxyadenosine <=> ADP + dAMP (R02089, EC 2.7.1.76). Catalysed by deoxyadenosine/deoxycytidine kinase: AW14_05925.
* Deoxyadenosine <=> Adenine. Deoxyadenosine + Orthophosphate <=> Adenine + 2-Deoxy-D-ribose 1-phosphate (R02557, EC 2.4.2.1). Catalysed by purine-nucleoside phosphorylase: AW14_01600; purine-nucleoside phosphorylase: AW14_11115.

Modules complete in this genome:
* Adenine ribonucleotide biosynthesis, IMP => ADP,ATP (M00049)
* Guanine ribonucleotide biosynthesis, IMP => GDP,GTP (M00050)
* Pyrimidine ribonucleotide biosynthesis, UMP => UDP/UTP,CDP/CTP (M00052)
* Deoxyribonucleotide biosynthesis, ADP/GDP/CDP/UDP => dATP/dGTP/dCTP/dUTP (M00053)
